Reactions with no subsystem in Streptococcus thermophilus JIM 8232
Subsystem of Generated by homology with MetaCyc database (JunGeng/Microbiota-D3), a genome-scale metabolic model of Streptococcus thermophilus JIM 8232. It holds 200 reactions and 186 genes.

1. L-allo-threonine dehydrogenase (RXN-16000)
   L-allo-threonine + NADP+ → L-2-amino-3-oxobutanoate + NADPH + H+  (system)
   Genes: WP_014621399.1
   Rhea 30056

2. galactoside-arabinose galactohydrolase (RXN0-7219)
   3-O-beta-D-galactopyranosyl-D-arabinose + H2O → aldehydo-D-arabinose + beta-D-galactopyranose  (system)
   Genes: H0506_RS06345

3. tRNA (5-methoxycarbonylmethoxyuridine)-ribose methyltransferase (RXN0-7168)
   5-methoxycarbonylmethoxyU34-tRNA + S-Adenosyl-L-methionine → S-adenosyl-L-homocysteine + H+ + a 5-(methoxycarbonylmethoxy)-2'-O-methyluridine34 in tRNA  (system)
   Genes: WP_011680717.1

4. 2''-O-acetyl-ADP-ribose deacetylase (RXN0-7013)
   2''-O-acetyl-ADP-ribose + H2O → acetate + ADP-D-ribose + H+  (system)
   Genes: WP_014608714.1
   Evidence: PMID 21257746

5. 23S rRNA m7G2069 methyltransferase (RXN0-6950), EC 2.1.1.264
   23S-rRNA-guanine-2069 + S-Adenosyl-L-methionine → 23S-rRNA-N7-methylguanine-2069 + S-adenosyl-L-homocysteine  (system)
   Genes: WP_014621126.1
   Rhea 43773

6. (S)-NADHX dehydratase (RXN0-6727), EC 4.2.1.136
   ADP + (S)-NADHX → AMP + NADH + H+ + phosphate  (system)
   Genes: WP_014621351.1
   Evidence: PMID 21994945
   Rhea 32224

7. tellurite methyltransferase (RXN0-6576), EC 2.1.1.265
   tellurite + S-Adenosyl-L-methionine → S-adenosyl-L-homocysteine + methanetelluronate  (system)
   Genes: WP_002951563.1
   Evidence: PMID 11053398, 21244361
   Rhea 34540

8. inosine triphosphate pyrophosphatase (RXN0-6382), EC 3.6.1.66, 3.6.1.9
   ITP + H2O → IMP + diphosphate + H+  (system)
   Genes: WP_014607945.1
   Rhea 29400; KEGG R00720

9. 2-hydroxyethyldisulfide reductase (RXN0-6256)
   2-hydroxyethyldisulfide + 2 glutathione → 2 2-mercaptoethanol + glutathione disulfide  (system)
   Genes: WP_014608182.1

10. GTPase;GTP triphosphatase;GTP phosphatase;GTP phosphohydrolase;GTPase, ribosome-stimulated (RXN0-5462), EC 3.6.5.1, 3.6.5.2, 3.6.5.3, 3.6.5.4, 3.6.5.5, 3.6.5.6, 3.6.1.15
   GTP + H2O → GDP + H+ + phosphate  (system)
   Genes: tuf or era or lepA or WP_011681260.1 or WP_014607972.1 or WP_014608174.1 or WP_014621970.1
   Rhea 19670; KEGG R00335

11. beta-galactosidase (RXN0-5363)
   alpha-lactose ⇌ allolactose  (system)
   Genes: H0506_RS06345

12. salicin 6-phosphate glucohydrolase (RXN0-5297), EC 3.2.1.86
   salicin 6-phosphate + H2O → salicyl alcohol + beta-D-glucose 6-phosphate  (system)
   Genes: WP_014621610.1
   Rhea 33128; KEGG R05134

13. arbutin 6-phosphate glucohydrolase;arbutin-6-phosphate glucohydrolase (RXN0-5295), EC 3.2.1.86
   arbutin-6-phosphate + H2O → beta-D-glucose 6-phosphate + hydroquinone  (system)
   Genes: WP_014621610.1
   Rhea 28511; KEGG R05133

14. allothreonine acetaldehyde-lyase (glycine-forming) (RXN0-5234)
   ALLO-THR → acetaldehyde + glycine  (system)
   Genes: WP_014621426.1 or WP_014621428.1

15. beta-1,6-galactofuranosyltransferase (RXN0-5210)
   octyl alpha-D-glucopyranoside + UDP-alpha-D-galactofuranose → octyl beta-1,6-D-galactofuranosyl-alpha-D-glucopyranoside + H+ + UDP  (system)
   Genes: WP_014621627.1

16. Ap3A synthetase (RXN0-5209)
   ADP + ATP + H+ → bis(5'-adenosyl) triphosphate + diphosphate  (system)
   Genes: WP_011680974.1

17. Ap4A synthetase (RXN0-5208)
   2 ATP + H+ → bis(5'-adenosyl) tetraphosphate + diphosphate  (system)
   Genes: WP_011680974.1
   Rhea 34935

18. 3 methyl-adenine DNA glycosylase (RXN0-5189), EC 3.2.2.20
   DNA-3-methyladenines + H2O → 3-methyladenine + DNA with removed adenine mismatch leaving an AP site  (system)
   Genes: WP_014621014.1

19. FMN phosphatase (RXN0-5187), EC 3.1.3.102
   FMN + H2O → phosphate + riboflavin  (system)
   Genes: WP_014621799.1
   Rhea 35588; KEGG R00548

20. 4-nitrobenzaldehyde reductase (RXN0-5141), EC 1.1.1.91
   4-nitrobenzaldehyde + NADPH + H+ → 4-nitrobenzyl alcohol + NADP+  (system)
   Genes: WP_002951320.1

21. aminopeptidase (RXN0-5052)
   Aminopeptidase-Substrates + H2O → Amino-Acids-20 + 2 H+ + C-terminal proteinogenic amino-acid residue  (system)
   Genes: H0506_RS03180 or WP_014621953.1

22. examinopeptidase (RXN0-5051)
   Exoaminopeptidase-Substrates + H2O → Amino-Acids-20 + 2 H+ + C-terminal proteinogenic amino-acid residue  (system)
   Genes: WP_002952022.1

23. protein-(glutamine-N5) methyltransferase (RXN-14992), EC 2.1.1.297
   -Gln- + S-Adenosyl-L-methionine → S-adenosyl-L-homocysteine + H+ + N(5)-methyl-L-glutamine residue  (system)
   Genes: WP_014621424.1
   Rhea 42897

24. cysteine sulfinate desulfinase (RXN0-279)
   3-sulfino-L-alanine + H2O → L-alanine + H+ + sulfite  (system)
   Genes: WP_011680670.1
   Rhea 28278; KEGG R00863

25. uracil-DNA glycosylase (RXN0-2584), EC 3.2.2.27
   2'-deoxyuridine in DNA + H2O → DNA with removed adenine mismatch leaving an AP site + uracil  (system)
   Genes: WP_014621599.1

26. 3-hydroxy acid dehydrogenase (RXN0-2201)
   NADP+ + L-serine → 2-aminomalonate semialdehyde + NADPH + H+  (system)
   Genes: WP_014621399.1
   Rhea 21597; KEGG R06126

27. DNA-cytosine methyltransferase;DNA (cytosine-5) methyltransferase (DNA-CYTOSINE-5--METHYLTRANSFERASE-RXN), EC 2.1.1.37
   Cytidine-In-Single-Stranded-DNAs + S-Adenosyl-L-methionine → 5-Methylcytosine-DNA + S-adenosyl-L-homocysteine + H+  (system)
   Genes: WP_041828998.1
   Rhea 13682; KEGG R00380

28. xanthosine triphosphate pyrophosphatase (RXN0-1603), EC 3.6.1.66
   H2O + XTP → diphosphate + H+ + XMP  (system)
   Genes: WP_014607945.1
   Rhea 28611; KEGG R02720

29. xanthosine-5'-phosphate:ammonia ligase (AMP-forming) (GMP-SYN-NH3-RXN)
   ammonium + ATP + XMP → AMP + GMP + diphosphate + 2 H+  (system)
   Genes: WP_014621519.1
   Rhea 18302; KEGG R01230

30. deoxyinosine triphosphate pyrophosphatase (RXN0-1602), EC 3.6.1.66
   dITP + H2O → dIMP + diphosphate + H+  (system)
   Genes: WP_014607945.1
   Rhea 28343; KEGG R03531

31. flavin transferase (RXN-14461), EC 2.7.1.180
   FAD + -Thr- → AMP + Protein-flavinated-threonines  (system)
   Genes: H0506_RS03725
   Evidence: PMID 23558683

32. 2',3'-cyclic nucleotide 2'-phosphodiesterase (CYCPHOSDIESTER-RXN), EC 3.1.4.16
   Cyclic-2-3-Ribonucleoside-Monophosphates + H2O → 3-Phosphomonucleotides + H+  (system)
   Genes: WP_014621081.1
   Rhea 19622; KEGG R03423

33. 3'-nucleotidase;nucleoside 3'-monophosphate phosphatase (3-NUCLEOTID-RXN), EC 3.1.3.6
   3-Phosphomonucleotides + H2O → phosphate + Ribonucleosides  (system)
   Genes: WP_014621081.1
   Rhea 10145; KEGG R03060

34. adenosine 2'3'-cyclic phosphodiesterase (RXN-14113), EC 3.1.4.16
   adenosine 2',3'-cyclic monophosphate + H2O → adenosine 3'-monophosphate + H+  (system)
   Genes: WP_014621081.1
   Evidence: PMID 3005231
   Rhea 27889; KEGG R03537

35. adenosine 3' nucleotidase;adenosine 3'-phosphate phosphohydrolase;3'AMP phosphatase (RXN-14126), EC 3.1.3.6
   adenosine 3'-monophosphate + H2O → adenosine + phosphate  (system)
   Genes: WP_014621081.1
   Evidence: PMID 15489502
   Rhea 27901; KEGG R01562

36. cytidine 2'3'-cyclic phosphodiesterase (RXN-14112), EC 3.1.4.16
   cytidine 2',3'-cyclic monophosphate + H2O → cytidine-3'-monophosphate + H+  (system)
   Genes: WP_014621081.1
   Evidence: PMID 3005231
   Rhea 27885; KEGG R03929

37. cytidine 3' nucleotidase;3'CMP phosphatase;cytidine 3'-phosphate phosphohydrolase (RXN-14090), EC 3.1.3.6
   cytidine-3'-monophosphate + H2O → cytidine + phosphate  (system)
   Genes: WP_014621081.1
   Evidence: PMID 15489502
   Rhea 27897; KEGG R02370

38. cytidine kinase (CYTIDINEKIN-RXN), EC 2.7.1.213
   cytidine + GTP → CMP + GDP + H+  (system)
   Genes: udk
   Rhea 28162; KEGG R00517

39. uridine 2'3'-cyclic phosphodiesterase (RXN-14091), EC 3.1.4.16
   uridine 2'3'-cyclic monophosphate + H2O → uridine 3'-monophosphate + H+  (system)
   Genes: WP_014621081.1
   Evidence: PMID 3005231
   Rhea 27881; KEGG R03538

40. uridine 3' nucleotidase;3'UMP phosphatase (RXN-14115), EC 3.1.3.6
   uridine 3'-monophosphate + H2O → phosphate + uridine  (system)
   Genes: WP_014621081.1
   Evidence: PMID 2158995
   Rhea 27891; KEGG R01877

41. uridine kinase (URKI-RXN), EC 2.7.1.48
   GTP + uridine → GDP + H+ + UMP  (system)
   Genes: udk
   Rhea 27650; KEGG R00968

42. undecaprenyl-phosphate galactose phosphotransferase (2.7.8.6-RXN), EC 2.7.8.6
   UDP-alpha-D-galactose + di-trans,octa-cis-undecaprenyl phosphate ⇌ alpha-D-galactosyl-diphosphoundecaprenol + UMP  (system)
   Genes: WP_014621637.1
   Rhea 28117; KEGG R01535

43. guanosine 2'3'-cyclic phosphodiesterase (RXN-14064), EC 3.1.4.16
   guanosine 2',3'-cyclic monophosphate + H2O → guanosine 3'-monophosphate + H+  (system)
   Genes: WP_014621081.1
   Rhea 27861; KEGG R05135

44. guanosine 3' nucleotidase (RXN-14124), EC 3.1.3.6
   guanosine 3'-monophosphate + H2O → guanosine + phosphate  (system)
   Genes: WP_014621081.1
   Evidence: PMID 15489502
   Rhea 27865; KEGG R02148

45. carbapenemase;beta-lactamase;PSE-4 beta-lactamase;penicillinase (BETA-LACTAMASE-RXN), EC 3.5.2.6
   Beta-Lactams + H2O → CPD-8550 + H+  (system)
   Genes: WP_011680616.1
   KEGG R03743

46. ATPase;ATP phosphatase;ATP triphosphatase (ATPASE-RXN), EC 3.6.1.15, 3.6.1.3
   ATP + H2O → ADP + H+ + phosphate  (system)
   Genes: WP_014620999.1
   Rhea 13065; KEGG R00086

47. phosphinothricin N-acetyltransferase (RXN-9382), EC 2.3.1.183
   acetyl-CoA + L-phosphinothricin → CoA + N-acetylphosphinothricin + H+  (system)
   Genes: WP_002951148.1
   Rhea 12597; KEGG R08938

48. alcohol dehydrogenase (ALCOHOL-DEHYDROG-GENERIC-RXN), EC 1.1.1.1
   NAD+ + Primary-Alcohols ⇌ Aldehydes + NADH + H+  (system)
   Genes: WP_014608758.1 or WP_014622019.1
   Rhea 10739; KEGG R07326

49. 6-phospho-beta-D-glucosyl-(1,4)-D-glucose glucohydrolase;6-phospho-beta-D-glucosyl-(1-4)-D-glucose glucohydrolase (6-PHOSPHO-BETA-GLUCOSIDASE-RXN), EC 3.2.1.86
   4-O-(6-O-phosphonato-beta-D-glucopyranosyl)-D-glucopyranose + H2O → D-glucose-6-phosphate + D-Glucose  (system)
   Genes: WP_014621610.1
   Rhea 10773; KEGG R00839

50. transport and phosphorylation of D-glucopyranose;transport and phosphorylation of D-glucose;D-glucopyranose PTS permease (TRANS-RXN-157), EC 2.7.1.199
   D-Glucose + Hpr-pi-phospho-L-histidines → D-glucose-6-phosphate + -His-  (system)
   Genes: WP_014607980.1 or WP_014607982.1 or WP_014621105.1 or WP_014621162.1
   Rhea 33368

51. NADPHX epimerase (RXN-13142), EC 5.1.99.6
   (R)-NADPHX → (S)-NADPHX  (system)
   Genes: WP_014621351.1
   Evidence: PMID 21994945
   Rhea 32227

52. (S)-NADPHX dehydratase (RXN-13141), EC 4.2.1.136
   ADP + (S)-NADPHX → AMP + NADPH + H+ + phosphate  (system)
   Genes: WP_014621351.1
   Evidence: PMID 21994945
   Rhea 32235

53. pyruvate formate lyase activating enzyme;Pfl-activating enzyme (TDCEACT-RXN), EC 1.97.1.4
   -Gly- + Reduced-flavodoxins + S-Adenosyl-L-methionine → 5'-deoxyadenosine + FMNH + -Gly(.)- + L-methionine + H+  (system)
   Genes: pflA

54. 5'-deoxyadenosine nucleosidase (RXN0-6550)
   5'-deoxyadenosine + H2O → adenine + 5-deoxy-D-ribose  (system)
   Genes: WP_014621328.1
   Rhea 29860

55. UMP phosphatase;5'-nucleotidase;ribonucleoside monophosphate phosphohydrolase;nucleoside 5'-monophosphate phosphatase;5'-ribonucleotidase;pyrimidine nucleotidase (5-NUCLEOTID-RXN), EC 3.1.3.5
   Ribonucleoside-Monophosphates + H2O → phosphate + Ribonucleosides  (system)
   Genes: WP_011681278.1 or WP_014608464.1
   Rhea 12485; KEGG R07297

56. DNA-AP site lyase (4.2.99.18-RXN), EC 4.2.99.18
   DNA containing an apurinic/apyrimidinic site → 3-terminal-unsaturated-sugars + 5-Phospho-terminated-DNAs + H+  (system)
   Genes: nth

57. DNA ligase (DNA-LIGASE-NAD+-RXN), EC 6.5.1.6, 6.5.1.2
   3-Hydroxy-Terminated-DNAs + 5-Phospho-terminated-DNAs + NAD+ → AMP + DNA-N + beta-nicotinamide D-ribonucleotide + H+  (system)
   Genes: WP_024703971.1
   KEGG R00382

58. methionine aminopeptidase (3.4.11.18-RXN), EC 3.4.11.18
   Protein-With-N-Terminal-Met + H2O → L-methionine + N-Terminal amino acid  (system)
   Genes: H0506_RS07065

59. melibiose:H+/Na+/Li+ symporter (TRANS-RXN-94B)
   ⇌
   Genes: WP_014621781.1

60. melibiose:H+/Na+/Li+ symporter (TRANS-RXN-94A)
   ⇌
   Genes: WP_014621781.1

61. D-Ala-D-Ala carboxypeptidase;DD carboxypeptidase;D,D-carboxypeptidase (3.4.16.4-RXN), EC 3.4.16.4
   NAcMur-Peptide-NAcGlc-Undecaprenols + H2O → D-alanine + NAcMur-4Peptide-NAcGlc-Undecaprenols  (system)
   Genes: WP_011680616.1

62. D-alanine transaminase (RXN0-5240)
   D-alanine + pyridoxal 5'-phosphate ⇌ pyridoxamine 5'-phosphate + pyruvate  (system)
   Genes: WP_014621426.1 or WP_014621428.1
   Rhea 28565; KEGG R01147

63. tripeptide aminopeptidase (3.4.11.4-RXN), EC 3.4.11.4
   L-amino acid tripeptide zwitterion + H2O → Amino-Acids-20 + DIPEPTIDES  (system)
   Genes: WP_014621655.1

64. DNA-formamidopyrimidine glycosylase (3.2.2.23-RXN), EC 3.2.2.23
   DNA-containing-diamino-hydro-formamidops + H2O → 2,6-diamino-4-hydroxy-5-(N-methyl)formamidopyrimidine + DNA with removed adenine mismatch leaving an AP site  (system)
   Genes: mutM

65. UDP-N-acetylmuramoyl-L-alanyl-D-glutamate--D-lysine ligase (RXN-12042), EC 6.3.2.37
   ATP + D-lysine + UDP-N-acetyl-alpha-D-muramoyl-L-alanyl-D-glutamate → ADP + UDP-N-acetyl-alpha-D-muramoyl-L-alanyl-gamma-D-glutamyl-Nepsilon-D-lysine + H+ + phosphate  (system)
   Genes: WP_014621170.1
   Rhea 25276; KEGG R09596

66. tRNA pseudouridine55 synthase (RXN-11839), EC 5.4.99.25
   a tRNA uridine55 → a pseudouridine55 in tRNA  (system)
   Genes: WP_014621572.1

67. 23S rRNA pseudouridine955/2504/2580 synthase (RXN-11838), EC 5.4.99.24
   23S-rRNA-uridine955-2504-2580 → 23S-rRNA-pseudouridine955-2504-2580  (system)
   Genes: WP_014607922.1
   Rhea 42529

68. 23S rRNA pseudouridine1911/1915/1917 synthase (RXN-11837), EC 5.4.99.23
   23S-rRNA-uridine1911-1915-1917 → 23S-rRNA-pseudouridine1911-1915-1917  (system)
   Genes: WP_014621261.1 or WP_014621807.1
   Rhea 42525

69. 23S rRNA pseudouridine2604 synthase (RXN-11835), EC 5.4.99.21
   23S-rRNA-uridine2604 → 23S-rRNA-pseudouridine2604  (system)
   Genes: WP_024704178.1
   Rhea 38876

70. 16S rRNA pseudouridine516 synthase (RXN-11833), EC 5.4.99.19
   16S-rRNA-uridine516 → 16S-rRNA-pseudouridine516  (system)
   Genes: WP_014608092.1
   Rhea 38868

71. tyrosine kinase;tyrosine-protein kinase;protein-tyrosine kinase (2.7.10.1-RXN), EC 2.7.10.2, 2.7.12.1, 2.7.10.1
   ATP + Protein-Tyrosines → ADP + H+ + L-tyrosine-phosphate residue  (system)
   Genes: WP_014621638.1
   Rhea 10597; KEGG R02584

72. (2Z,6E)-farnesyl diphosphate mono-trans,poly-cis-dodecaprenyl diphosphate synthase (RXN-11487), EC 2.5.1.88
   (2Z,6E)-farnesyl diphosphate + 9 isopentenyl diphosphate ⇌ omega, mono-trans,deca-cis-dodecaprenyl diphosphate + 9 diphosphate  (system)
   Genes: H0506_RS01150
   Rhea 27605

73. tRNA (adenine22-N1)-methyltransferase (RXN-12472), EC 2.1.1.217
   S-Adenosyl-L-methionine + an adenine22 in tRNA → S-adenosyl-L-homocysteine + H+ + N1-methyladenine22 in tRNA  (system)
   Genes: WP_011681288.1
   Rhea 43145

74. tRNA (cytidine-2'-O)-ribose methyltransferase (RXN-11860), EC 2.1.1.207
   Cytidine-34-tRNAs + S-Adenosyl-L-methionine → 2-O-Methylcytidine-34-tRNAs + S-adenosyl-L-homocysteine + H+  (system)
   Genes: WP_011680717.1
   Rhea 43085

75. peptidyl-tRNA hydrolase (AMINOCYL-TRNA-HYDROLASE-RXN), EC 3.1.1.29
   N-Substituted-Aminoacyl-tRNA + H2O → N-Substituted-Amino-Acids + H+ + an uncharged tRNA  (system)
   Genes: pth

76. tRNA (guanine37-N1)-methyltransferase;tRNA m1G37 methyltransferase (RXN-12458), EC 2.1.1.228
   Guanine37-in-tRNA + S-Adenosyl-L-methionine → S-adenosyl-L-homocysteine + H+ + an N1-methylguanine37 in tRNA  (system)
   Genes: WP_002951382.1
   Rhea 36900; KEGG R00597

77. tRNA pseudouridine38-40 synthase (TRNA-PSEUDOURIDINE-SYNTHASE-I-RXN), EC 5.4.99.12
   a tRNA uridine38-40 → a pseudouridine38-40 in tRNA  (system)
   Genes: WP_014607869.1
   Rhea 22377; KEGG R03020

78. tRNA-dihydrouridine synthase;tRNA-dihydrouridine16 synthase (RXN0-1281)
   NADPH + H+ + a tRNA containing uridine → NADP+ + a tRNA containing 5,6-dihydrouridine  (system)
   Genes: WP_011680674.1
   Evidence: PMID 11983710

79. phosphatidylglycerol lysyltransferase (LYSYLTRANSFERASE-RXN), EC 2.3.2.3
   Charged-LYS-tRNAs + L-1-PHOSPHATIDYL-GLYCEROL → 3-Phosphatidyl-1'-(3'-O-L-lysyl)glycerol + LYS-tRNAs  (system)
   Genes: WP_011681293.1
   Rhea 10669; KEGG R03771

80. tRNA (5-carboxymethylaminomethyluridine)-ribose methyltransferase (RXN-11865), EC 2.1.1.207
   5-carbo-me-ami-me-ur-34-tRNALeu + S-Adenosyl-L-methionine → 5-CarboxyMeAmMe-2-O-MeU34-tRNALeu + S-adenosyl-L-homocysteine + H+  (system)
   Genes: WP_011680717.1
   Rhea 43089

81. selenite ABC transporter;selenite  ABC transporter (TRANS-RXN0-479)
   ATP + H2O → ADP + H+ + phosphate  (system)
   Genes: WP_002949561.1 or WP_011681559.1

82. D-aminoacyl-tRNA deacylase (RXN-15041), EC 3.1.1.96
   D-aminoacyl-tRNAs + H2O → D-Amino-Acids + H+ + an uncharged tRNA  (system)
   Genes: dtd
   Rhea 13954

83. sulfate  ABC transporter;sulfate ABC transporter (ABC-70-RXN)
   ATP + H2O → ADP + H+ + phosphate  (system)
   Genes: WP_002949561.1 or WP_011681559.1
   Rhea 10193

84. transport of phosphate (ABC-27-RXN), EC 7.3.2.1
   ATP + H2O → ADP + H+ + phosphate  (system)
   Genes: pstB or pstA or pstC or WP_014621574.1

85. Transport of L-Ala-D-Glu-meso-A2pm (TRANS-RXN0-268)
   ATP + H2O → ADP + H+ + phosphate  (system)
   Genes: oppC or H0506_RS06540 or WP_011680672.1 or WP_014621801.1

86. Na+ ABC efflux transporter (RXN-19779), EC 7.2.2.4
   ATP + H2O → ADP + H+ + phosphate  (system)
   Genes: WP_002891761.1 or H0506_RS07325 or WP_014621868.1

87. transport of glycine (TRANS-RXN-62B)
   ⇌
   Genes: WP_011680847.1

88. 10-formyltetrahydrofolate:L-methionyl-tRNAfMet N-formyltransferase (METHIONYL-TRNA-FORMYLTRANSFERASE-RXN), EC 2.1.2.9
   FORMYL-THF-GLU-N + L-methionyl-tRNA(fMet) → N-formyl-L-methionyl-tRNA(fMet) + H+ + H4PteGlun  (system)
   Genes: WP_014608534.1
   Rhea 24381; KEGG R03940

89. cysteine desulfurtrase;cysteine desulfurase;L-cysteine desulfurase (RXN-12588), EC 2.8.1.7
   L-cysteine + Unsulfurated-Sulfur-Acceptors → L-alanine + S-sulfanyl-[sulfur acceptor]  (system)
   Genes: H0506_RS02140 or WP_011680670.1
   Rhea 43893

90. transport of glutathione (RXN0-11)
   ATP + H2O → ADP + H+ + phosphate  (system)
   Genes: WP_014621157.1

91. N-acetyl-D-galactosamine PTS;N-acetylglucosamine PTS permease;N-acetyl-D-glucosamine PTS permease (TRANS-RXN-167), EC 2.7.1.193
   Hpr-pi-phospho-L-histidines + N-Acetyl-D-glucosamine → -His- + N-Acetyl-D-glucosamine 6-phosphate  (system)
   Genes: WP_014607980.1 or WP_014607982.1 or WP_014621162.1
   Evidence: PMID 17933912, 8969209
   Rhea 49241

92. tRNA adenosine34 deaminase (RXN0-1081)
   H+ + H2O + [tRNAArg2]-adenosine34 → ammonium + Hypoxanthine-37-In-tRNA-Alanines  (system)
   Genes: WP_014608735.1

93. putrescine/spermidine ABC transporter (ABC-24-RXN)
   ATP + H2O → ADP + H+ + phosphate  (system)
   Genes: H0506_RS05450 or H0506_RS06960 or WP_002953381.1 or WP_011681050.1 or H0506_RS06950 or WP_011681478.1

94. 16S rRNA m5C1407 methyltransferase (RXN-11593), EC 2.1.1.178
   16S-rRNA-cytosine1407 + S-Adenosyl-L-methionine → 16S-rRNA-5-O-methylcytosine1407 + S-adenosyl-L-homocysteine + H+  (system)
   Genes: WP_011681131.1
   Rhea 42757

95. cyclic-di-AMP phosphodiesterase (RXN-19814)
   cyclic di-3',5'-adenylate + H2O → 5'-O-phosphonoadenylyl-(3'rarr5')-adenosine + H+  (system)
   Genes: WP_002946555.1

96. pApA hydrolase (RXN-19815)
   5'-O-phosphonoadenylyl-(3'rarr5')-adenosine + H2O → 2 AMP + H+  (system)
   Genes: WP_014608181.1

97. oleate kinase (RXN-19813)
   ATP + oleate → ADP + oleoyl phosphate  (system)
   Genes: WP_011680624.1 or WP_011681251.1 or WP_014622014.1

98. fatty acid kinase (RXN-19807)
   ATP + Fatty-Acids → ADP + Acyl-Phosphates  (system)
   Genes: WP_014622014.1

99. 16S rRNA 2'-O-ribose C1402 methyltransferase (RXN-11637), EC 2.1.1.198
   16S rRNA cytosine + S-Adenosyl-L-methionine → 16S-rRNA-2-O-methylcytidine1402 + S-adenosyl-L-homocysteine + H+  (system)
   Genes: WP_014621244.1
   Rhea 42925

100. tRNA m2A37 methyltransferase (RXN0-7007)
   2 Reduced-2Fe-2S-Ferredoxins + 2 S-Adenosyl-L-methionine + 16S -rRNA adenine → S-adenosyl-L-homocysteine + 5'-deoxyadenosine + L-methionine + 2 Oxidized-2Fe-2S-Ferredoxins + 2-O-methyladenosine1067 in 23S rRNA  (system)
   Genes: WP_014621926.1

101. 16S rRNA m62A1518,m62A1519 dimethyltransferase (RXN-11633), EC 2.1.1.182
   16S-rRNA-adenine1518-adenine1519 + 4 S-Adenosyl-L-methionine → 16S-rRNA-N6-dimethyladenine1518-1519 + 4 S-adenosyl-L-homocysteine + 4 H+  (system)
   Genes: WP_014621971.1
   Rhea 19610

102. 16S rRNA m4C1402 methyltransferase (RXN-11638), EC 2.1.1.199
   16S rRNA cytosine + S-Adenosyl-L-methionine → 16S-rRNA-N4-methylcytidine1402 + S-adenosyl-L-homocysteine + H+  (system)
   Genes: WP_014621931.1
   Rhea 42929

103. transport of glucose (TRANS-RXN0-574)
   →
   Genes: WP_155105324.1

104. 16S rRNA m5C967 methyltransferase (RXN-11591), EC 2.1.1.176
   16S-rRNA-cytosine967 + S-Adenosyl-L-methionine → 16S-rRNA-5-O-methylcytosine967 + S-adenosyl-L-homocysteine + H+  (system)
   Genes: rsmB
   Rhea 42749

105. 23S rRNA m2A2503 methyltransferase (RXN-11586), EC 2.1.1.192
   23S-rRNA-adenine-2503 + 2 Reduced-2Fe-2S-Ferredoxins + 2 S-Adenosyl-L-methionine → 23S-rRNA-2-methyladenine2503 + S-adenosyl-L-homocysteine + 5'-deoxyadenosine + L-methionine + 2 Oxidized-2Fe-2S-Ferredoxins  (system)
   Genes: WP_014621926.1
   Rhea 42917

106. lanthionine ABC transporter (TRANS-RXN0-513)
   ATP + H2O → ADP + H+ + phosphate  (system)
   Genes: WP_011681208.1 or H0506_RS03050 or WP_014608374.1 or WP_014621493.1 or WP_014621826.1 or WP_014621829.1 or WP_014621912.1 or H0506_RS07545

107. 23S rRNA m5U1939 methyltransferase (RXN-11601), EC 2.1.1.190
   23S-rRNA-uracil-1939 + S-Adenosyl-L-methionine → 23S-rRNA 5-methyluridine + S-adenosyl-L-homocysteine + H+  (system)
   Genes: WP_011680952.1 or WP_014607995.1
   Rhea 42909

108. 23S rRNA m1G745 methyltransferase (RXN-11573), EC 2.1.1.187
   23S-rRNA-guanine-745 + S-Adenosyl-L-methionine → 23S-rRNA-N1-methylguanine745 + S-adenosyl-L-homocysteine + H+  (system)
   Genes: WP_014608733.1
   Rhea 42901

109. 16S rRNA (cytidine1409-2'-O)-methyltransferase (RXN-12462), EC 2.1.1.227
   16S-rRNA-cytidine1409 + S-Adenosyl-L-methionine → 16S-rRNA-2-O-methylcytidine1409 + S-adenosyl-L-homocysteine + H+  (system)
   Genes: H0506_RS05575
   Rhea 43205

110. transport of ammonium (TRANS-RXN0-206)
   →
   Genes: WP_014621245.1

111. 23S rRNA m3Psi1915 methyltransferase (RXN-11592), EC 2.1.1.177
   23S-rRNA-pseudouridine1915 + S-Adenosyl-L-methionine → 23S-rRNA-N3-methylpseudouridine1915 + S-adenosyl-L-homocysteine + H+  (system)
   Genes: WP_002952297.1
   Rhea 42753

112. deoxycholate efflux pump (TRANS-RXN-365)
   →
   Genes: WP_014621061.1

113. 23S rRNA 2'-O-ribose G2251 methyltransferase (RXN-11588), EC 2.1.1.185
   23S-rRNA-guanine-2551 + S-Adenosyl-L-methionine → 2-O-methylguanosine2251 in 23S rRNA + S-adenosyl-L-homocysteine + H+  (system)
   Genes: rlmB
   Rhea 24141

114. chloride:H+ antiporter;chloride:H+ antiporter ClcA (RXN0-2501)
   ⇌
   Genes: WP_014621447.1

115. 23S rRNA m2G2445 methyltransferase (RXN-11574), EC 2.1.1.173
   23S-rRNA-guanine-2445 + S-Adenosyl-L-methionine → 23S-RRNA-N2-METHYLGUANINE2445 + S-adenosyl-L-homocysteine + H+  (system)
   Genes: WP_014621126.1
   Rhea 42741

116. 23S rRNA (cytidine1920-2'-O)-methyltransferase (RXN-12463), EC 2.1.1.226
   23S-rRNA-cytidine-1920 + S-Adenosyl-L-methionine → 23S-rRNA-2-O-methylcytidine1920 + S-adenosyl-L-homocysteine + H+  (system)
   Genes: H0506_RS05575
   Rhea 43201

117. N-acetyl-DL-methionine transport (TRANS-RXN0-510)
   ATP + H2O → ADP + H+ + phosphate  (system)
   Genes: H0506_RS09220 or H0506_RS01600 or WP_002949604.1 or H0506_RS01625 or WP_002953094.1 or WP_014608646.1

118. transport of L-valine (ABC-36-RXN), EC 7.4.2.2
   ATP + H2O → ADP + H+ + phosphate  (system)
   Genes: WP_002949740.1 or H0506_RS01880 or H0506_RS01885 or WP_014621176.1 or WP_014621177.1

119. transport of adenine (TRANS-RXN0-447)
   ⇌
   Genes: WP_014621163.1

120. Fe2+ transporter (TRANS-RXN-8)
   →
   Genes: WP_014621347.1

121. norfloxacin:Na+ antiport (TRANS-RXN-347)
   ⇌
   Genes: WP_014621757.1

122. L-phenylalanine transport;transport of L-phenylalanine (TRANS-RXN-312), EC 7.4.2.2
   ATP + H2O → ADP + H+ + phosphate  (system)
   Genes: WP_002949740.1 or H0506_RS01880 or H0506_RS01885 or WP_014621176.1 or WP_014621177.1

123. Fe2+:H+ symporter (RXN0-2421)
   ⇌
   Genes: WP_014621387.1

124. Cu-ATPase;copper-transporting ATPase;Cu transporting P-type ATPase;copper P1B-ATPase (TRANS-RXN-178)
   ATP + H2O → ADP + H+ + phosphate  (system)
   Genes: WP_014621472.1
   Evidence: PMID 7499355
   Rhea 10377

125. branched chain amino acid transporter BrnQ (TRANS-RXN-126)
   ⇌
   Genes: WP_014608489.1

126. transport of L-glutamate (ABC-13-RXN), EC 7.4.2.1
   ATP + H2O → ADP + H+ + phosphate  (system)
   Genes: H0506_RS00995 or WP_002950207.1 or WP_011681207.1

127. transport of D-cycloserine (RXN0-5203)
   ⇌
   Genes: WP_011680847.1
   Evidence: PMID 4574696, 1097389

128. L-cystine ABC transporter (TRANS-RXN0-593)
   ATP + H2O → ADP + H+ + phosphate  (system)
   Genes: WP_011681208.1 or H0506_RS03050 or WP_014608374.1 or WP_014621493.1 or WP_014621826.1 or WP_014621829.1 or WP_014621912.1 or H0506_RS07545

129. Transport of a dipeptide (ABC-8-RXN)
   ATP + H2O → ADP + H+ + phosphate  (system)
   Genes: WP_014608547.1

130. dipeptide transport;transport of a dipeptide (TRANS-RXN0-288)
   ⇌
   Genes: WP_014621555.1

131. transport of ferric enterobactin (ABC-10-RXN)
   ATP + H2O → ADP + H+ + phosphate  (system)
   Genes: H0506_RS07490 or WP_014607906.1

132. transport of L-aspartate (TRANS-RXN0-222), EC 7.4.2.1
   ATP + H2O → ADP + H+ + phosphate  (system)
   Genes: H0506_RS00995 or WP_002950207.1 or WP_011681207.1

133. transport of D-serine (RXN0-5130)
   ⇌
   Genes: WP_011680847.1
   Evidence: PMID 4574696, 1097389

134. D-glucosamine PTS permease (TRANS-RXN-167A), EC 2.7.1.191
   GLUM + Hpr-pi-phospho-L-histidines → D-Glucosamine phosphate + -His-  (system)
   Genes: WP_014607980.1 or WP_014607982.1 or WP_014621162.1
   Rhea 37360; KEGG R02631

135. methyl-alpha-D-galactpyranoside transport (TRANS-RXN0-519)
   ⇌
   Genes: WP_014621781.1

136. putrescine/spermidine ABC transporter;transport of putresince (ABC-25-RXN)
   ATP + H2O → ADP + H+ + phosphate  (system)
   Genes: H0506_RS05450 or H0506_RS06960 or WP_002953381.1 or WP_011681050.1 or H0506_RS06950 or WP_011681478.1

137. serine/threonine:Na+ symporter (RXN0-4083)
   ⇌
   Genes: WP_014621156.1

138. uracil:H+ symporter;uracil:H+ symporter UraA (TRANS-RXN-132)
   ⇌
   Genes: WP_011680858.1

139. transport of maltose (TRANS-RXN0-575)
   →
   Genes: WP_155105324.1

140. Cu+ exporting P-type ATPase (TRANS-RXN0-207)
   ATP + H2O → ADP + H+ + phosphate  (system)
   Genes: WP_014621884.1
   Rhea 25793

141. methionine transport (RXN0-4522)
   ATP + H2O → ADP + H+ + phosphate  (system)
   Genes: H0506_RS09220 or H0506_RS01600 or WP_002949604.1 or H0506_RS01625 or WP_002953094.1 or WP_014608646.1

142. cefoperazone ABC exporter (TRANS-RXN-366), EC 7.6.2.2
   ATP + H2O → ADP + H+ + phosphate  (system)
   Genes: WP_004197224.1 or WP_014621048.1 or WP_014621745.1

143. L-methionine S-oxide transport (TRANS-RXN0-511)
   ATP + H2O → ADP + H+ + phosphate  (system)
   Genes: H0506_RS09220 or H0506_RS01600 or WP_002949604.1 or H0506_RS01625 or WP_002953094.1 or WP_014608646.1

144. transport of beta-D-galactose (ABC-18-RXN)
   ATP + H2O → ADP + H+ + phosphate  (system)
   Genes: WP_002950502.1

145. nalidixate efflux pump (TRANS-RXN-363)
   →
   Genes: WP_014621061.1

146. tetraphenylphosphonium:Na+ antiport (TRANS-RXN-348)
   ⇌
   Genes: WP_014621757.1

147. D-cystine ABC transporter (TRANS-RXN-290)
   ATP + H2O → ADP + H+ + phosphate  (system)
   Genes: WP_011681208.1 or H0506_RS03050 or WP_014608374.1 or WP_014621493.1 or WP_014621826.1 or WP_014621829.1 or WP_014621912.1 or H0506_RS07545

148. homocystine ABC transporter (TRANS-RXN0-617)
   ATP + H2O → ADP + H+ + phosphate  (system)
   Genes: WP_011681208.1 or H0506_RS03050 or WP_014608374.1 or WP_014621493.1 or WP_014621826.1 or WP_014621829.1 or WP_014621912.1 or H0506_RS07545

149. branched chain amino acid transporter BrnQ (TRANS-RXN-126A)
   ⇌
   Genes: WP_014608489.1

150. djenkolate ABC transporter (TRANS-RXN0-508)
   ATP + H2O → ADP + H+ + phosphate  (system)
   Genes: WP_011681208.1 or H0506_RS03050 or WP_014608374.1 or WP_014621493.1 or WP_014621826.1 or WP_014621829.1 or WP_014621912.1 or H0506_RS07545

151. melibionate:H+ symporter (RXN-17755)
   ⇌
   Genes: WP_014621781.1

152. flavin mononucleotide (FMN) export (TRANS-RXN0-595)
   →
   Genes: WP_011681699.1

153. 2-deoxy-D-glucose PTS permease (TRANS-RXN0-540), EC 2.7.1.199
   2-Deoxy-D-glucose + Hpr-pi-phospho-L-histidines → 2-deoxy-D-glucose 6-phosphate + -His-  (system)
   Genes: WP_014607980.1 or WP_014607982.1 or WP_014621162.1

154. transport of beta-alanine (RXN0-5201)
   ⇌
   Genes: WP_011680847.1
   Evidence: PMID 4574696, 1097389

155. K+ transporter Kup;K+ transporter TrkH;K+ transporter TrkG (TRANS-RXN-3)
   ⇌
   Genes: WP_014621136.1

156. N-acetylmuramic acid PTS permease (RXN0-17), EC 2.7.1.192
   Hpr-pi-phospho-L-histidines + N-Acetylmuramate → N-acetyl-D-muramate 6-phosphate + -His-  (system)
   Genes: WP_014621105.1
   Rhea 33400

157. oxalate:formate antiporter (TRANS-RXN-213)
   →
   Genes: WP_014621806.1

158. trehalose PTS permease (TRANS-RXN-168), EC 2.7.1.201
   Hpr-pi-phospho-L-histidines + alpha,alpha-trehalose → -His- + alpha,alpha-trehalose 6-phosphate  (system)
   Genes: WP_014621105.1
   Rhea 33372

159. jasmonoyl-L-isoleucine hydrolase (RXN-18484), EC 3.5.1.127
   (+)-7-epi-jasmonoyl-L-isoleucine + H2O → (+)-7-epi-jasmonate + L-isoleucine  (system)
   Genes: WP_014621327.1
   Evidence: PMID 17291501
   Rhea 52033

160. methyl-alpha-D-galactpyranoside transport (TRANS-RXN0-520)
   ⇌
   Genes: WP_014621781.1

161. selenate ABC transporter;selenate  ABC transporter (TRANS-RXN0-478)
   ATP + H2O → ADP + H+ + phosphate  (system)
   Genes: WP_002949561.1 or WP_011681559.1

162. thiosulfate ABC transporter (ABC-7-RXN)
   ATP + H2O → ADP + H+ + phosphate  (system)
   Genes: WP_002949561.1 or WP_011681559.1

163. 7,8-dihydro-8-oxoguanine DNA glycosylase (RXN-18435), EC 3.2.2.23
   DNA-With-GO + H2O → 7,8-dihydro-8-oxoguanine + DNA with removed adenine mismatch leaving an AP site  (system)
   Genes: mutM

164. transport of a tripeptide (TRANS-RXN0-267)
   ⇌
   Genes: WP_014621555.1

165. transport of D-alanine (TRANS-RXN-62A)
   ⇌
   Genes: WP_011680847.1

166. calmodulin-stimulated calcium-ATPase;plastid envelope ATPase;calcium-transporting ATPase;plasma membrane calcium-transporting ATPase;plasma membrane Ca2+-ATPase (TRANS-RXN-194)
   ATP + H2O → ADP + H+ + phosphate  (system)
   Genes: WP_014621434.1 or WP_014621662.1
   Rhea 18106

167. D-mannose PTS permease (TRANS-RXN-165), EC 2.7.1.191
   D-Mannose + Hpr-pi-phospho-L-histidines → D-mannose-6-phosphate + -His-  (system)
   Genes: WP_014607980.1 or WP_014607982.1 or WP_014621162.1

168. melibiose:H+ symporter;melibiose:H+/Na+/Li+ symporter (TRANS-RXN-94)
   ⇌
   Genes: WP_014621781.1

169. beta-isopropylmalate dehydrogenase;3-isopropylmalate dehydrogenase (decarboxylating) (RXN-13158), EC 1.1.1.85
   (2R,3S)-3-isopropylmalate + NAD+ → 4-methyl-2-oxopentanoate + CO2 + NADH  (system)
   Genes: leuB
   Rhea 32272

170. lysyl-phosphatidylglycerol flippase (TRANS-RXN-317)
   →
   Genes: WP_011681293.1

171. L-arginine transporter (ABC-4-RXN), EC 7.4.2.1
   ATP + H2O → ADP + H+ + phosphate  (system)
   Genes: WP_014621495.1
   Rhea 29880

172. transport of molybdate;molybdate ABC transporter (ABC-19-RXN)
   ATP + H2O → ADP + H+ + phosphate  (system)
   Genes: WP_002949561.1 or WP_011681559.1
   Rhea 22021

173. CCCP efflux pump (TRANS-RXN-364)
   →
   Genes: WP_014621061.1

174. deoxycholate:Na+ antiport (TRANS-RXN-349)
   ⇌
   Genes: WP_014621757.1

175. diaminopimelate ABC transporter (TRANS-RXN-291)
   ATP + H2O → ADP + H+ + phosphate  (system)
   Genes: WP_011681208.1 or H0506_RS03050 or WP_014608374.1 or WP_014621493.1 or WP_014621826.1 or WP_014621829.1 or WP_014621912.1 or H0506_RS07545

176. flavin adenine dinucleotide (FAD) export (TRANS-RXN-272)
   →
   Genes: WP_011681699.1

177. branched chain amino acid transporter BrnQ (TRANS-RXN-126B)
   ⇌
   Genes: WP_014608489.1

178. transport of L-leucine;L-leucine transport (ABC-35-RXN), EC 7.4.2.2
   ATP + H2O → ADP + H+ + phosphate  (system)
   Genes: WP_002949740.1 or H0506_RS01880 or H0506_RS01885 or WP_014621176.1 or WP_014621177.1

179. transport of L-isoleucine (ABC-15-RXN), EC 7.4.2.2
   ATP + H2O → ADP + H+ + phosphate  (system)
   Genes: WP_002949740.1 or H0506_RS01880 or H0506_RS01885 or WP_014621176.1 or WP_014621177.1

180. ribonucleoside triphosphate reductase activase (RNTRACTIV-RXN)
   Reduced-flavodoxins + Ribonuc-tri-P-reductases-inactive + S-Adenosyl-L-methionine → 5'-deoxyadenosine + FMNH + L-methionine + H+ + Ribonuc-tri-P-reductases-active  (system)
   Genes: WP_011681737.1

181. methionine transport (TRANS-RXN0-202)
   ATP + H2O → ADP + H+ + phosphate  (system)
   Genes: H0506_RS09220 or H0506_RS01600 or WP_002949604.1 or H0506_RS01625 or WP_002953094.1 or WP_014608646.1

182. Mn2+:H+ symporter (TRANS-RXN-241)
   ⇌
   Genes: WP_014621387.1

183. transport of methyl-beta-D-galactoside (TRANS-RXN0-541)
   ATP + H2O → ADP + H+ + phosphate  (system)
   Genes: WP_002950502.1

184. S-methyl-L-methionine transporter (TRANS-RXN0-486)
   →
   Genes: WP_014608109.1

185. transport of L-glutamine (ABC-12-RXN), EC 7.4.2.1
   ATP + H2O → ADP + H+ + phosphate  (system)
   Genes: H0506_RS06780 or H0506_RS09215 or H0506_RS01175 or H0506_RS07175 or WP_011680665.1 or WP_014621494.1 or WP_014621828.1 or WP_014621834.1 or WP_014621881.1

186. transport of L-alanine (RXN0-5202)
   ⇌
   Genes: WP_011680847.1
   Evidence: PMID 15221223

187. alkyl hydroperoxide reductase (R4-RXN)
   Alkyl-Hydro-Peroxides + NADH + H+ → Alcohols + NAD+ + H2O  (system)
   Genes: WP_002886340.1 or WP_014621026.1

188. lactulose galactohydrolase (RXN-17726)
   lactulose + H2O → D-Fructose + beta-D-galactopyranose  (system)
   Genes: H0506_RS06345

189. purine nucleoside phosphorylase;purine-nucleoside:phosphate ribosyltransferase (PNP-RXN), EC 2.4.2.1
   phosphate + Purine-Ribonucleosides ⇌ Purine-Bases + alpha-D-ribose-1-phosphate  (system)
   Genes: WP_011681179.1 or WP_014621642.1
   Rhea 19808; KEGG R08368

190. peptidyl-prolyl cis-trans isomerase;Peptidyl-prolyl cis-trans isomerase B (PEPTIDYLPROLYL-ISOMERASE-RXN), EC 5.2.1.8
   Peptidylproline (omega=180) ⇌ Peptidylproline (omega=0)  (system)
   Genes: WP_011680653.1
   Rhea 16240; KEGG R04273

191. selenocysteine lyase (SELENOCYSTEINE-LYASE-RXN), EC 4.4.1.16
   A(H2) + L-selenocysteine → an oxidized electron carrier + L-alanine + 2 H+ + selenide  (system)
   Genes: WP_011680670.1
   Rhea 11632; KEGG R03599, R03598

192. ribonucleoside-diphosphate kinase;nucleoside diphosphate kinase (NUCLEOSIDE-DIP-KIN-RXN), EC 2.7.4.6
   ATP + Nucleoside-Diphosphates → ADP + Nucleoside-Triphosphates  (system)
   Genes: WP_011225895.1
   Rhea 18114; KEGG R00331

193. O-succinylhomoserine lyase (METBALT-RXN)
   O-succinyl-L-homoserine + H2O → 2-oxobutanoate + ammonium + H+ + succinate  (system)
   Genes: H0506_RS01835
   KEGG R00999

194. protein-methionine-S-oxide reductase (RXN-8668), EC 1.8.4.11
   (2S)-2-amino-4-[(S)-methylsulfinyl]butanoic acid residue + Red-Thioredoxin → Ox-Thioredoxin + Protein-L-methionine + H2O  (system)
   Genes: WP_041829085.1
   Rhea 14219; KEGG R04120

195. protein-methionine-S-oxide reductase (1.8.4.12-RXN), EC 1.8.4.12
   Ox-Thioredoxin + Protein-L-methionine + H2O ⇌ (2S)-2-amino-4-[(R)-methylsulfinyl]butanoic acid residue + Red-Thioredoxin  (system)
   Genes: WP_014621758.1
   Rhea 24164; KEGG R07607

196. peroxiredoxin;lipid hydroperoxide peroxidase;thiol peroxidase (RXN0-5468), EC 1.11.1.15
   Alkyl-Hydro-Peroxides + Red-Thioredoxin → Alcohols + Ox-Thioredoxin + H2O  (system)
   Genes: WP_002950718.1
   Evidence: PMID 12033427

197. methionine-S-sulfoxide reductase;methionine sulfoxide reductase (1.8.4.13-RXN), EC 1.8.4.13
   L-methionine-(S)-S-oxide + Red-Thioredoxin → L-methionine + Ox-Thioredoxin + H2O  (system)
   Genes: WP_041829085.1
   Rhea 19995; KEGG R07606

198. methionine sulfoxide reductase;methionine-(R)-sulfoxide reductase (1.8.4.14-RXN), EC 1.8.4.14
   L-methionine-(R)-S-oxide + Red-Thioredoxin → L-methionine + Ox-Thioredoxin + H2O  (system)
   Genes: WP_011681225.1 or WP_014621758.1
   Rhea 21262; KEGG R07608

199. quinate dehydrogenase (RXN-7967), EC 1.1.1.282
   NAD(P)+ + L-quinate → 3-dehydroquinate + NADH-P-OR-NOP + H+  (system)
   Genes: WP_014621366.1
   Rhea 18426; KEGG R06846

200. glyoxal reductase (RXN-19387), EC 1.1.1.91
   glyoxal + NADH-P-OR-NOP + H+ → glycolaldehyde + NAD(P)+  (system)
   Genes: WP_002951320.1

Genes: WP_014621399.1, H0506_RS06345, WP_011680717.1, WP_014621519.1, WP_014608714.1, WP_014621126.1, WP_014621351.1, WP_002951563.1, WP_014621328.1, WP_014607945.1, WP_014608182.1, tuf, era, lepA, WP_011681260.1, WP_014607972.1, WP_014608174.1, WP_014621970.1, WP_014621610.1, WP_014621426.1, WP_014621428.1, WP_014621627.1, WP_011680974.1, WP_014621014.1, WP_014621799.1, WP_002951320.1, H0506_RS03180, WP_014621953.1, WP_002952022.1, WP_014621424.1, WP_011680670.1, WP_014621599.1, WP_024703971.1, WP_041828998.1, udk, H0506_RS03725, WP_014621081.1, WP_011680616.1, WP_014620999.1, WP_002951148.1, WP_014608758.1, WP_014622019.1, pflA, WP_011681278.1, WP_014608464.1, nth, WP_041829085.1, H0506_RS07065, WP_014621781.1, WP_014621758.1, WP_014621655.1, mutM, WP_002950718.1, WP_014621170.1, WP_014621366.1, WP_014621637.1, WP_014621572.1, WP_014607922.1, WP_014621261.1, WP_014621807.1, WP_024704178.1, WP_014608092.1, WP_014621638.1, WP_011681225.1, H0506_RS01150, WP_011681288.1, pth, WP_002951382.1, WP_014607869.1, WP_011680674.1, WP_011681293.1, WP_002949561.1, WP_011681559.1, dtd, pstB, pstA, pstC, WP_014621574.1, oppC, H0506_RS06540, WP_011680672.1, WP_014621801.1, WP_002891761.1, H0506_RS07325, WP_014621868.1, WP_011680847.1, WP_014608534.1, H0506_RS02140, WP_014621157.1, WP_014607980.1, WP_014607982.1, WP_014621162.1, WP_014608735.1, H0506_RS05450, H0506_RS06960, WP_002953381.1, WP_011681050.1, H0506_RS06950, WP_011681478.1, WP_011681131.1, WP_014608181.1, WP_002946555.1, WP_011680624.1, WP_011681251.1, WP_014622014.1, WP_014621244.1, WP_014621926.1, WP_014621971.1, WP_014621931.1, WP_155105324.1, rsmB, WP_011681208.1, H0506_RS03050, WP_014608374.1, WP_014621493.1, WP_014621826.1, WP_014621829.1, WP_014621912.1, H0506_RS07545, WP_011680952.1, WP_014607995.1, WP_014608733.1, H0506_RS05575, WP_014621245.1, WP_002952297.1, WP_014621061.1, rlmB, WP_014621447.1, H0506_RS09220, H0506_RS01600, WP_002949604.1, H0506_RS01625, WP_002953094.1, WP_014608646.1, WP_002949740.1, H0506_RS01880, H0506_RS01885, WP_014621176.1, WP_014621177.1, WP_014621163.1, WP_014621347.1, WP_014621757.1, WP_014621387.1, WP_014621472.1, WP_014608489.1, H0506_RS00995, WP_002950207.1, WP_011681207.1, WP_014608547.1, WP_014621555.1, H0506_RS07490, WP_014607906.1, WP_014621156.1, WP_011680858.1, WP_014621884.1, WP_004197224.1, WP_014621048.1, WP_014621745.1, WP_014621105.1, WP_002950502.1, WP_011681699.1, WP_014621136.1, WP_014621806.1, WP_014621327.1, WP_014621434.1, WP_014621662.1, leuB, WP_014621495.1, WP_011681737.1, WP_014608109.1, H0506_RS06780, H0506_RS09215, H0506_RS01175, H0506_RS07175, WP_011680665.1, WP_014621494.1, WP_014621828.1, WP_014621834.1, WP_014621881.1, WP_002886340.1, WP_014621026.1, WP_011681179.1, WP_014621642.1, WP_011680653.1, WP_011225895.1, H0506_RS01835